One subsystem of filtered-Reactions.tbl (DriesClose/Validation-PaRMMoSaHN), a genome-scale metabolic model of an organism or community that the file does not name: 3 reactions and 3 genes.

reaction | equation | compartment | EC | gene rule | PMID
O3-acetyl-L-serine:hydrogen-sulfide 2-amino-2-carboxyethyltransferase | O-Acetyl-L-serine + H2S -> Acetate + L-Cysteine | cytosol | 2.5.1.47 | MAHDIM_02975 or MAHDIM_04660 | -
3-Phosphoserine:2-oxoglutarate aminotransferase | 2-Oxoglutarate + phosphoserine <-> L-Glutamate + 3-Phosphonooxypyruvate | cytosol | 2.6.1.52 | MAHDIM_03515 | -
O-Phospho-4-hydroxy-L-threonine:2-oxoglutarate aminotransferase | 2-Oxoglutarate + 4-(Phosphonooxy)-threonine <-> L-Glutamate + 2-Oxo-3-hydroxy-4-phosphobutanoate | cytosol | 2.6.1.52 | MAHDIM_03515 | -

Subsystem: L-cysteine biosynthesis IX (Trichomonas vaginalis)